iCHO3K_cho_generic_unblocked (LewisLabUCSD/iCHO3K): Intracellular source/sink
Organism: an organism or community that the file does not name
5 reactions.
The model file names no subsystems; reactions are grouped by the subsystem or pathway that their identifiers have in BiGG, VMH, KEGG or MetaCyc, so a group may be only a fragment of its pathway.

Boundary reactions, endoplasmic reticulum, both ways: glycophosphatidylinositol (gpi)-anchored protein precursor; protein-linked asparagine residue (n-glycosylation site).

Boundary reactions, Golgi apparatus, both ways: protein-linked serine or threonine residue (o-glycosylation site).

Boundary reactions, cytosol, both ways: tyr-194 of apo-glycogenin protein (primer for glycogen synthesis).

Boundary reactions, Golgi apparatus, leaves the system: IgG.